KBase model GCF_000009545.1: Pyruvate metabolism
Organism: Streptococcus uberis 0140J
8 reactions and 13 genes.
The model file names no subsystems; reactions are grouped by the subsystem or pathway that their identifiers have in BiGG, VMH, KEGG or MetaCyc, so a group may be only a fragment of its pathway.

- Phosphate + Oxaloacetate + H+ <=> H2O + CO2 + Phosphoenolpyruvate in the cytosol. phosphate:oxaloacetate carboxy-lyase (adding phosphate;phosphoenolpyruvate-forming) (EC 4.1.1.31), encoded by SUB_RS03095. KEGG R00345.
- ATP + Phosphate + Pyruvate <=> PPi + AMP + Phosphoenolpyruvate + 2 H+ in the cytosol. ATP:pyruvate,phosphate phosphotransferase (EC 2.7.9.1), encoded by SUB_RS07605. KEGG R00206.
- Oxaloacetate + H+ => CO2 + Pyruvate in the cytosol. oxaloacetate carboxy-lyase (pyruvate-forming) (EC 1.1.1.38, 1.1.1.40, 4.1.1.112), encoded by SUB_RS07920 or SUB_RS07955 or SUB_RS07950. KEGG R00217.
- 2 Cytochrome c3+ + L-Lactate <=> Pyruvate + 2 H+ + 2 Cytochrome c2+ in the cytosol. (S)-Lactate:ferricytochrome-c 2-oxidoreductase (EC 1.1.2.3), encoded by SUB_RS04435. KEGG R00196.
- Acetyl-CoA + Formate <=> CoA + Pyruvate in the cytosol. Acetyl-CoA:formate C-acetyltransferase (EC 2.3.1.54), encoded by (SUB_RS00930 and SUB_RS07845) or (SUB_RS00910 and SUB_RS02200). KEGG R00212.
- NADP + L-Malate => NADPH + CO2 + Pyruvate in the cytosol. (S)-Malate:NADP+ oxidoreductase(oxaloacetate-decarboxylating) (EC 1.1.1.40), encoded by SUB_RS04190. KEGG R00216.
- H2O + (R)-S-Lactoylglutathione => GSH + H+ + D-Lactate in the cytosol. (R)-S-Lactoylglutathione hydrolase (EC 3.1.2.6), encoded by SUB_RS03200. KEGG R01736.
- (R)-S-Lactoylglutathione <=> GSH + 2-Oxopropanal in the cytosol. (R)-S-Lactoylglutathione methylglyoxal-lyase (isomerizing) (EC 4.4.1.5), encoded by SUB_RS02715. KEGG R02530.

Genes: SUB_RS03095, SUB_RS07920, SUB_RS07955, SUB_RS07950, SUB_RS04435, SUB_RS07605, SUB_RS04190, SUB_RS03200, SUB_RS00930, SUB_RS07845, SUB_RS00910, SUB_RS02200, SUB_RS02715